# Cardiolipin Biosynthesis CL(i-12:0/i-12:0/a-25:0/i-12:0) (SMP0051158, PW052066)

Organism: Homo sapiens
Category: Disease

## Steps
1. NADH + Dihydroxyacetone phosphate + Hydrogen Ion => NAD + Glycerol 3-phosphate; enzyme: Glycerol-3-phosphate dehydrogenase [NAD(+)], cytoplasmic (GPD1)
2. Isododecanoyl-CoA + Glycerol 3-phosphate => Coenzyme A + LPA(i-12:0/0:0); enzyme: Glycerol-3-phosphate acyltransferase 1, mitochondrial (GPAM)
3. LPA(i-12:0/0:0) + Isododecanoyl-CoA => Coenzyme A + PA(i-12:0/i-12:0); enzyme: 1-acyl-sn-glycerol-3-phosphate acyltransferase epsilon (AGPAT5)
4. PA(i-12:0/i-12:0) + Cytidine triphosphate => Pyrophosphate + CDP-DG(i-12:0/i-12:0); enzyme: Phosphatidate cytidylyltransferase 2 (CDS2); EC 2.7.7.41
5. CDP-DG(i-12:0/i-12:0) + Glycerol 3-phosphate => Cytidine monophosphate + PGP(i-12:0/i-12:0); enzyme: CDP-diacylglycerol--glycerol-3-phosphate 3-phosphatidyltransferase, mitochondrial (PGS1); EC 2.7.8.5
6. Water + PGP(i-12:0/i-12:0) => PG(i-12:0/i-12:0) + Phosphate; enzyme: Phosphatidylglycerophosphatase and protein-tyrosine phosphatase 1 (PTPMT1)
7. PG(i-12:0/i-12:0) + CDP-DG(a-25:0/i-12:0) => Cytidine monophosphate + CL(i-12:0/i-12:0/a-25:0/i-12:0); enzyme: Cardiolipin synthase (CRLS1)

## Linked pathways
Glycolysis via Dihydroxyacetone phosphate

## Proteins
Phosphatidate cytidylyltransferase 2 (CDS2, O95674); Cardiolipin synthase (CRLS1, Q9UJA2); CDP-diacylglycerol--glycerol-3-phosphate 3-phosphatidyltransferase, mitochondrial (PGS1, Q32NB8); Glycerol-3-phosphate acyltransferase 1, mitochondrial (GPAM, Q9HCL2); Glycerol-3-phosphate dehydrogenase [NAD(+)], cytoplasmic (GPD1, P21695); Phosphatidylglycerophosphatase and protein-tyrosine phosphatase 1 (PTPMT1, Q8WUK0); 1-acyl-sn-glycerol-3-phosphate acyltransferase epsilon (AGPAT5, Q9NUQ2)

## Metabolites
CDP-DG(a-25:0/i-12:0); CDP-DG(i-12:0/i-12:0); CL(i-12:0/i-12:0/a-25:0/i-12:0); Coenzyme A; Cytidine monophosphate; Cytidine triphosphate; Dihydroxyacetone phosphate; Glycerol 3-phosphate; Hydrogen Ion; Isododecanoyl-CoA; LPA(i-12:0/0:0); NAD; NADH; PA(i-12:0/i-12:0); PG(i-12:0/i-12:0); PGP(i-12:0/i-12:0); Phosphate; Pyrophosphate; Water

## Description
Cardiolipin (CL) is an important component of the inner mitochondrial membrane where it constitutes about 20% of the total lipid composition. It is essential for the optimal function of numerous enzymes that are involved in mitochondrial energy metabolism. (Wikipedia) Cardiolipin biosynthesis occurs mainly in the mitochondria, but there also exists an alternative synthesis route for CDP-diacylglycerol that takes place in the endoplasmic reticulum. This second route may supplement this pathway. All membrane-localized enzymes are coloured dark green in the image. First, dihydroxyacetone phosphate (or glycerone phosphate) from glycolysis is used by the cytosolic enzyme glycerol-3-phosphate dehydrogenase [NAD(+)] to synthesize sn-glycerol 3-phosphate. Second, the mitochondrial outer membrane enzyme glycerol-3-phosphate acyltransferase esterifies an acyl-group to the sn-1 position of sn-glycerol 3-phosphate to form 1-acyl-sn-glycerol 3-phosphate (lysophosphatidic acid or LPA). Third, the enzyme 1-acyl-sn-glycerol-3-phosphate acyltransferase converts LPA into phosphatidic acid (PA or 1,2-diacyl-sn-glycerol 3-phosphate) by esterifying an acyl-group to the sn-2 position of the glycerol backbone. PA is then transferred to the inner mitochondrial membrane to continue cardiolipin synthesis. Fourth, magnesium-dependent phosphatidate cytidylyltransferase catalyzes the conversion of PA into CDP-diacylglycerol. Fifth, CDP-diacylglycerol--glycerol-3-phosphate 3-phosphatidyltransferase synthesizes phosphatidylglycerophosphate (PGP). Sixth, phosphatidylglycerophosphatase and protein-tyrosine phosphatase dephosphorylates PGP to form phosphatidylglycerol (PG). Last, cardiolipin synthase catalyzes the synthesis of cardiolipin by transferring a phosphatidyl group from a second CDP-diacylglycerol to PG. It requires a divalent metal cation cofactor. Newly synthesized cardiolipins undergo remodeling, a process carried out by the enzyme tafazzin. A mutated tafazzin gene disrupts this post-synthetic remodeling and causes Barth syndrome (BTHS), an X-linked human disease (PMID: 16973164). BTHS patients seem to lack acyl specificity and consequently, many potential cardiolipin species can exist (PMID: 16226238).

## References
PMID 16678169, PMID 21173190, PMID 22409430, PMID 18238778, PMID 16460752, PMID 24549054, PMID 7772607, PMID 14702039, PMID 17974005